Starch and sucrose metabolism in Pseudomonas aeruginosa
Subsystem of Pseudomonas_aeruginosa_W45909_SEED_model (liaochen1988/Source_code_for_Pseudomonas_Metabolomics_Paper), a genome-scale metabolic model of Pseudomonas aeruginosa. It holds 7 reactions and 5 genes.
The model file names no subsystems; reactions are grouped by the subsystem or pathway that their identifiers have in BiGG, VMH, KEGG or MetaCyc, so a group may be only a fragment of its pathway.

1. Maltose alpha-D-glucosylmutase (rxn01134_c0), EC 5.4.99.16
   Maltose <=> TRHL  (cytosol_0)
   Genes: fig|287.6636.peg.3174

2. alpha,alpha-Trehalose glucohydrolase (rxn00007_c0), EC 3.2.1.28
   H2O + TRHL <=> 2 D-Glucose  (cytosol_0)
   Genes: fig|287.6636.peg.2860

3. Amylomaltase (maltotetraose) (rxn08127_c0), EC 2.4.1.25, 2.4.1.8, 3.2.1.20
   Maltose + Maltotetraose <=> D-Glucose + Maltopentaose  (cytosol_0)
   Genes: fig|287.6636.peg.3163

4. Amylomaltase (maltopentaose) (rxn08128_c0), EC 2.4.1.25, 2.4.1.8, 3.2.1.20
   Maltose + Maltopentaose <=> D-Glucose + Maltohexaose  (cytosol_0)
   Genes: fig|287.6636.peg.3163

5. Amylomaltase (maltotriose) (rxn08126_c0), EC 2.4.1.25, 2.4.1.8, 3.2.1.20
   Maltose + Amylotriose <=> D-Glucose + Maltotetraose  (cytosol_0)
   Genes: fig|287.6636.peg.3163

6. cellobiose glucohydrolase (rxn00020_c0), EC 3.2.1.21
   H2O + CELB => 2 beta-D-Glucose  (cytosol_0)
   Genes: fig|287.6636.peg.3638

7. GTP:alpha-D-glucose-1-phosphate guanylyltransferase (rxn00700_c0), EC 2.7.7.34
   GTP + Glucose-1-phosphate <=> PPi + GDP-glucose  (cytosol_0)
   Genes: fig|287.6636.peg.2122

Genes: fig|287.6636.peg.3163, fig|287.6636.peg.3174, fig|287.6636.peg.3638, fig|287.6636.peg.2860, fig|287.6636.peg.2122